Metabolic pathways - Limnobaculum zhutongyuii (part 5 of 7)
KEGG pathway prag01100
Organism: Limnobaculum zhutongyuii (Prokaryotes > Bacteria > Enterobacteria > Limnobaculum)
Genes are placed on KEGG's reference pathway by orthology. The organism may not use every step.

Further reactions:
- 2-Phosphoglycolate <=> Glycolate. 2-Phosphoglycolate + H2O <=> Glycolate + Orthophosphate (R01334, EC 3.1.3.18). Catalysed by phosphoglycolate phosphatase: EKN56_18780.
- Hydroxypyruvate <=> D-Glycerate. D-Glycerate + NADP+ <=> Hydroxypyruvate + NADPH + H+ (R01392, EC 1.1.1.79, 1.1.1.81). Catalysed by glyoxylate/hydroxypyruvate/2-ketogluconate reductase: ghrB; glyoxylate/hydroxypyruvate reductase: EKN56_09355.
- Uridine <=> alpha-D-Ribose 1-phosphate. Uridine + Orthophosphate <=> Uracil + alpha-D-Ribose 1-phosphate (R01876, EC 2.4.2.2). Catalysed by pyrimidine-nucleoside phosphorylase: EKN56_20080; purine/pyrimidine-nucleoside phosphorylase: ppnP.
- Xylitol <=> D-Xylulose. Xylitol + NAD+ <=> D-Xylulose + NADH + H+ (R01896, EC 1.1.1.14). Catalysed by L-iditol 2-dehydrogenase: EKN56_09555, EKN56_09560.
- D-Xylulose <=> D-Xylulose 5-phosphate. ATP + D-Xylulose <=> ADP + D-Xylulose 5-phosphate (R01639, EC 2.7.1.17). Catalysed by xylulokinase: xylB (EKN56_19870).
- (3S)-3-Hydroxyadipyl-CoA <=> 3-Oxoadipyl-CoA. (3S)-3-Hydroxyadipyl-CoA + NAD+ <=> 3-Oxoadipyl-CoA + NADH + H+ (R06941, EC 1.1.1.157). Catalysed by 3-hydroxybutyryl-CoA dehydrogenase: EKN56_03695.
- 3,4-Dihydroxy-L-phenylalanine <=> 4,5-seco-Dopa. 3,4-Dihydroxy-L-phenylalanine + Oxygen <=> 4,5-seco-Dopa (R08836, EC 1.13.11.-). Catalysed by 4,5-DOPA dioxygenase extradiol: ygiD (EKN56_15480).
- Coproporphyrin III <=> Fe-coproporphyrin III. Fe-coproporphyrin III + 2 H+ <=> Coproporphyrin III + Fe2+ (R11329, EC 4.99.1.9). Catalysed by protoporphyrin/coproporphyrin ferrochelatase: EKN56_11390.
- L-Leucine <=> 4-Methyl-2-oxopentanoate. L-Leucine + 2-Oxoglutarate <=> 4-Methyl-2-oxopentanoate + L-Glutamate (R01090, EC 2.6.1.42). Catalysed by branched-chain amino acid aminotransferase: EKN56_00860.
- Oxaloacetate <=> L-Aspartate. L-Aspartate + 2-Oxoglutarate <=> Oxaloacetate + L-Glutamate (R00355, EC 2.6.1.1). Catalysed by aspartate aminotransferase: EKN56_04975.
- Pyruvate <=> L-Alanine. L-Alanine + 2-Oxoglutarate <=> Pyruvate + L-Glutamate (R00258, EC 2.6.1.2). Catalysed by alanine-synthesizing transaminase: EKN56_05805.
- N-Acetyl-L-citrulline <=> L-Citrulline. N-Acetyl-L-citrulline + H2O <=> Acetate + L-Citrulline (R09107, EC 3.5.1.16). Catalysed by acetylornithine deacetylase: EKN56_00715.
- Anthraniloyl-CoA <=> 2-Methylquinolin-4-ol. Anthraniloyl-CoA + 2 Malonyl-CoA <=> 2-Methylquinolin-4-ol + 3 CO2 + 3 CoA (R12049, EC 2.3.1.-). Catalysed by acyl carrier protein: EKN56_08590, EKN56_18240, EKN56_20580, EKN56_20585.
- Indoleglycerol phosphate <=> Indole. Indoleglycerol phosphate <=> Indole + D-Glyceraldehyde 3-phosphate (R02340, EC 4.2.1.20). Catalysed by tryptophan synthase alpha chain: EKN56_08675; tryptophan synthase beta chain: trpB.
- L-2-Amino-6-oxoheptanedioate <=> meso-2,6-Diaminoheptanedioate. meso-2,6-Diaminoheptanedioate + NADP+ + H2O <=> L-2-Amino-6-oxoheptanedioate + Ammonia + NADPH + H+ (R02755, EC 1.4.1.16). Catalysed by diaminopimelate dehydrogenase: EKN56_13215.
- Acetate <=> Acetyl-CoA. ATP + Acetate + CoA <=> AMP + Diphosphate + Acetyl-CoA (R00235, EC 6.2.1.1). Catalysed by acetyl-CoA synthetase: acs (EKN56_01230).
- CO2 <=> Formate. CO2 + Hydrogen <=> Formate (R12754, EC 1.17.98.5). Catalysed by formate dehydrogenase (hydrogenase) / hydrogen-dependent carbon dioxide reductase: EKN56_18325.
- 5,10-Methylenetetrahydrofolate <=> 5-Methyltetrahydrofolate. 5-Methyltetrahydrofolate + NAD+ <=> 5,10-Methylenetetrahydrofolate + NADH + H+ (R07168, EC 1.5.1.54). Catalysed by methylenetetrahydrofolate reductase (NADH): EKN56_00695.
- Thiamin monophosphate <=> Thiamine. Thiamin monophosphate + H2O <=> Thiamine + Orthophosphate (R02135, EC 3.1.3.1, 3.1.3.100). Catalysed by alkaline phosphatase: EKN56_06085; ribosome biogenesis GTPase / thiamine phosphate phosphatase: rsgA (EKN56_01545).
- UDP-N-acetyl-alpha-D-glucosamine <=> UDP-2-acetamido-2,6-dideoxy-beta-L-arabino-hexos-4-ulose. UDP-N-acetyl-alpha-D-glucosamine <=> UDP-2-acetamido-2,6-dideoxy-beta-L-arabino-hexos-4-ulose + H2O (R09697, EC 4.2.1.115). Catalysed by UDP-N-acetylglucosamine 4,6-dehydratase: EKN56_16985.
- 2-trans,6-trans-Farnesal <=> Farnesoic acid. 2-trans,6-trans-Farnesal + NAD+ + H2O <=> Farnesoic acid + NADH + H+ (R08146, EC 1.2.1.3). Catalysed by aldehyde dehydrogenase (NAD+): EKN56_14825.
- L-Histidine <=> Urocanate. L-Histidine <=> Urocanate + Ammonia (R01168, EC 4.3.1.3). Catalysed by histidine ammonia-lyase: EKN56_16290.
- L-Threonine <=> 2-Oxobutanoate. L-Threonine <=> 2-Oxobutanoate + Ammonia (R00996, EC 4.3.1.19). Catalysed by threonine dehydratase: EKN56_00185, ilvA (EKN56_00870).
- (Gal)1 (GlcNAc)2 (S)1 <=> (Gal)1 (GlcNAc)1 (S)1. G13074 + H2O <=> G01391 + N-Acetyl-D-glucosamine (R07809, EC 3.2.1.52). Catalysed by hexosaminidase: EKN56_13540.
- (Gal)1 (GlcNAc)2 (S)2 <=> (Gal)1 (GlcNAc)1 (S)1. G13073 + H2O <=> G01391 + N-Acetyl-D-glucosamine 6-sulfate (R07810, EC 3.2.1.52). Catalysed by hexosaminidase: EKN56_13540.
- L-Tryptophan <=> 7-Chloro-L-tryptophan. L-Tryptophan + FADH2 + Cl- + Oxygen + H+ <=> 7-Chloro-L-tryptophan + FAD + 2 H2O (R09570, EC 1.14.19.9). Catalysed by tryptophan 7-halogenase: EKN56_16625.
- 7,8-Dihydroneopterin 3'-triphosphate <=> 6-Pyruvoyltetrahydropterin. 7,8-Dihydroneopterin 3'-triphosphate <=> 6-Pyruvoyltetrahydropterin + Triphosphate (R04286, EC 4.2.3.12). Catalysed by 6-pyruvoyltetrahydropterin/6-carboxytetrahydropterin synthase: queD.
- Ammonia <=> L-Glutamine. ATP + L-Glutamate + Ammonia <=> ADP + Orthophosphate + L-Glutamine (R00253, EC 6.3.1.2). Catalysed by glutamine synthetase: EKN56_00385.
- (2R)-3-Sulfolactate <=> 3-Sulfopyruvate. (2R)-3-Sulfolactate + NAD+ <=> 3-Sulfopyruvate + NADH + H+ (R07136, EC 1.1.1.37). Catalysed by malate dehydrogenase: EKN56_01840.
- L-Arginine <=> L-Ornithine + Urea. L-Arginine + H2O <=> L-Ornithine + Urea (R00551, EC 3.5.3.1). Catalysed by arginase: EKN56_07915.
- 4-Maleylacetoacetate <=> 4-Fumarylacetoacetate (R03181, EC 5.2.1.2). Catalysed by maleylacetoacetate isomerase: maiA (EKN56_19225).
- O-Phospho-L-homoserine <=> L-Threonine. O-Phospho-L-homoserine + H2O <=> L-Threonine + Orthophosphate (R01466, EC 4.2.3.1). Catalysed by threonine synthase: EKN56_01725, EKN56_14260.
- Reduced FMN <=> FMN. Reduced FMN + NAD+ <=> FMN + NADH + H+ (R05705, EC 1.5.1.36, 1.5.1.41). Catalysed by NAD(P)H-flavin reductase: EKN56_19065; 4-hydroxyphenylacetate 3-hydroxylase, reductase component: EKN56_03280.
- L-Serine <=> Pyruvate. L-Serine <=> Pyruvate + Ammonia (R00220, EC 4.3.1.17, 4.3.1.19). Catalysed by L-serine dehydratase: EKN56_03670, EKN56_08380; threonine dehydratase: EKN56_00185, ilvA.
- 3-Aminopropanal <=> beta-Alanine. 3-Aminopropanal + NAD+ + H2O <=> beta-Alanine + NADH + H+ (R00904, EC 1.2.1.3). Catalysed by aldehyde dehydrogenase (NAD+): EKN56_14825.
- 8-Amino-7-(carboxyamino)nonanoate <=> Dethiobiotin. 8-Amino-7-(carboxyamino)nonanoate + ATP <=> Dethiobiotin + ADP + Orthophosphate (R12934, EC 6.3.3.3). Catalysed by dethiobiotin synthetase: bioD.
- Decaprenol phosphate + UDP-N-acetyl-D-glucosamine <=> GlcNAc-pyrophosphoryldecaprenol. UDP-N-acetyl-D-glucosamine + Decaprenol phosphate <=> UMP + GlcNAc-pyrophosphoryldecaprenol (R12075, EC 2.7.8.35). Catalysed by UDP-GlcNAc:undecaprenyl-phosphate/decaprenyl-phosphate GlcNAc-1-phosphate transferase: EKN56_00920, wecA (EKN56_01365).
- S-Adenosyl-L-methionine <=> S-Adenosyl-L-homocysteine. S-Adenosyl-L-methionine + DNA cytosine <=> S-Adenosyl-L-homocysteine + 5-Methylcytosine in DNA (R04858, EC 2.1.1.37). Catalysed by DNA (cytosine-5)-methyltransferase 1: EKN56_13190.
- 1D-myo-Inositol 3-phosphate <=> myo-Inositol. 1D-myo-Inositol 3-phosphate + H2O <=> myo-Inositol + Orthophosphate (R01187, EC 3.1.3.25). Catalysed by myo-inositol-1(or 4)-monophosphatase: suhB (EKN56_17690).
- N4-Acetylaminobutanal <=> 4-Acetamidobutanoate. N4-Acetylaminobutanal + NAD+ + H2O <=> 4-Acetamidobutanoate + NADH + H+ (R05050, EC 1.2.1.3). Catalysed by aldehyde dehydrogenase (NAD+): EKN56_14825.
- 6-Phospho-D-gluconate <=> 2-Dehydro-3-deoxy-6-phospho-D-gluconate. 6-Phospho-D-gluconate <=> 2-Dehydro-3-deoxy-6-phospho-D-gluconate + H2O (R02036, EC 4.2.1.12). Catalysed by phosphogluconate dehydratase: EKN56_01125.
- (S)-Malate <=> Pyruvate + CO2. (S)-Malate + NADP+ <=> Pyruvate + CO2 + NADPH + H+ (R00216, EC 1.1.1.40). Catalysed by malate dehydrogenase (oxaloacetate-decarboxylating)(NADP+): EKN56_00130.
- sn-Glycerol 3-phosphate <=> 1-Acyl-sn-glycerol 3-phosphate. sn-Glycerol 3-phosphate + Acyl-CoA <=> 1-Acyl-sn-glycerol 3-phosphate + CoA (R00851, EC 2.3.1.15). Catalysed by glycerol-3-phosphate O-acyltransferase: plsB (EKN56_16620).
- 1-Acyl-sn-glycerol 3-phosphate <=> Phosphatidate. Phosphatidate + CoA <=> 1-Acyl-sn-glycerol 3-phosphate + Acyl-CoA (R02241, EC 2.3.1.51). Catalysed by 1-acyl-sn-glycerol-3-phosphate acyltransferase: EKN56_15425.
- 2,5-Dioxopentanoate <=> 2-Oxoglutarate. 2,5-Dioxopentanoate + NADP+ + H2O <=> 2-Oxoglutarate + NADPH + H+ (R00264, EC 1.2.1.3). Catalysed by aldehyde dehydrogenase (NAD+): EKN56_14825.
- (S)-1-Pyrroline-5-carboxylate <=> L-Proline. L-Proline + NAD+ <=> (S)-1-Pyrroline-5-carboxylate + NADH + H+ (R01248, EC 1.5.1.2). Catalysed by pyrroline-5-carboxylate reductase: EKN56_02720.
- 1,6-Anhydro-N-acetyl-beta-muramate <=> N-Acetylmuramic acid 6-phosphate. ATP + 1,6-Anhydro-N-acetyl-beta-muramate + H2O <=> ADP + N-Acetylmuramic acid 6-phosphate (R12755, EC 2.7.1.170). Catalysed by anhydro-N-acetylmuramic acid kinase: EKN56_08485.
- Succinate semialdehyde <=> Succinate. Succinate semialdehyde + NAD+ + H2O <=> Succinate + NADH + H+ (R00713, EC 1.2.1.16). Catalysed by succinate-semialdehyde dehydrogenase / glutarate-semialdehyde dehydrogenase: EKN56_00155, EKN56_03310.
- Succinate semialdehyde <=> Succinate. Succinate semialdehyde + NADP+ + H2O <=> Succinate + NADPH + H+ (R00714, EC 1.2.1.16, 1.2.1.79). Catalysed by succinate-semialdehyde dehydrogenase / glutarate-semialdehyde dehydrogenase: EKN56_00155, EKN56_03310.
- Prephenate <=> L-Arogenate. Oxaloacetate + L-Arogenate <=> L-Aspartate + Prephenate (R01731, EC 2.6.1.57). Catalysed by aromatic-amino-acid transaminase: EKN56_09725.
- alpha-D-Glucose 6-phosphate <=> D-Glucose 1-phosphate. D-Glucose 1-phosphate <=> alpha-D-Glucose 6-phosphate (R00959, EC 5.4.2.2). Catalysed by phosphoglucomutase: EKN56_10755.
- L-Ornithine <=> D-Ornithine (R00672, EC 5.1.1.10). Catalysed by amino-acid racemase: EKN56_05065.
- L-Arogenate <=> L-Phenylalanine. L-Arogenate <=> L-Phenylalanine + H2O + CO2 (R00691, EC 4.2.1.51, 4.2.1.91). Catalysed by cyclohexadienyl dehydratase: EKN56_17810; chorismate mutase / prephenate dehydratase: pheA.
- N-Acetyl-D-glucosamine <=> N-Acetyl-D-glucosamine 6-phosphate. ATP + N-Acetyl-D-glucosamine <=> ADP + N-Acetyl-D-glucosamine 6-phosphate (R01201, EC 2.7.1.59). Catalysed by N-acetylglucosamine kinase: EKN56_06925, EKN56_08525.
- Hexadecanoic acid <=> Palmitoyl-CoA. ATP + Hexadecanoic acid + CoA <=> AMP + Palmitoyl-CoA + Diphosphate (R01280, EC 6.2.1.3). Catalysed by long-chain-fatty-acid---CoA ligase: fadD (EKN56_08820), EKN56_13970.
- Ubiquinone + NADH + H+ => Ubiquinol + NAD+. Ubiquinone + NADH + H+ + 4 H+ <=> Ubiquinol + NAD+ + 4 H+ (R11945, EC 7.1.1.2). Catalysed by NADH-quinone oxidoreductase subunit A: EKN56_05770; NADH-quinone oxidoreductase subunit B: EKN56_05765; NADH-quinone oxidoreductase subunit E: nuoE (EKN56_05755); NADH-quinone oxidoreductase subunit F: nuoF (EKN56_05750); NADH-quinone oxidoreductase subunit G: nuoG (EKN56_05745); NADH-quinone oxidoreductase subunit H: nuoH (EKN56_05740); NADH-quinone oxidoreductase subunit I: nuoI (EKN56_05735); NADH-quinone oxidoreductase subunit J: EKN56_05730; NADH-quinone oxidoreductase subunit K: nuoK (EKN56_05725); NADH-quinone oxidoreductase subunit L: EKN56_05720; NADH-quinone oxidoreductase subunit M: EKN56_05715; NADH-quinone oxidoreductase subunit N: nuoN (EKN56_05710); NADH-quinone oxidoreductase subunit C/D: EKN56_05760.
- D-Ribose 5-phosphate <=> 5-Phospho-alpha-D-ribose 1-diphosphate. ATP + D-Ribose 5-phosphate <=> AMP + 5-Phospho-alpha-D-ribose 1-diphosphate (R01049, EC 2.7.6.1). Catalysed by ribose-phosphate pyrophosphokinase: EKN56_09270.
- 2-Oxoadipate <=> Glutaryl-CoA. 2-Oxoadipate + CoA + NAD+ <=> Glutaryl-CoA + CO2 + NADH + H+ (R01933, EC 1.2.1.-). Catalysed by dihydrolipoyl dehydrogenase: EKN56_00760, lpdA; 2-oxoglutarate dehydrogenase E2 component (dihydrolipoamide succinyltransferase): odhB.
- Malonyl-[acyl-carrier protein] + Hexadecanoyl-[acp] <=> 3-Oxostearoyl-[acp]. Hexadecanoyl-[acp] + Malonyl-[acyl-carrier protein] <=> 3-Oxostearoyl-[acp] + Acyl-carrier protein + CO2 (R07762, EC 2.3.1.179, 2.3.1.41). Catalysed by 3-oxoacyl-[acyl-carrier-protein] synthase I: EKN56_11625, EKN56_11815, EKN56_20535; 3-oxoacyl-[acyl-carrier-protein] synthase II: fabF, EKN56_20520.
- 3-Oxostearoyl-[acp] <=> (3R)-3-Hydroxyoctadecanoyl-[acyl-carrier protein]. 3-Oxostearoyl-[acp] + NADPH + H+ <=> (3R)-3-Hydroxyoctadecanoyl-[acyl-carrier protein] + NADP+ (R07763, EC 1.1.1.100). Catalysed by 3-oxoacyl-[acyl-carrier protein] reductase: EKN56_02490, EKN56_03405, EKN56_07700, fabG, EKN56_14690.
- (3R)-3-Hydroxyoctadecanoyl-[acyl-carrier protein] <=> (2E)-Octadecenoyl-[acp]. (3R)-3-Hydroxyoctadecanoyl-[acyl-carrier protein] <=> (2E)-Octadecenoyl-[acp] + H2O (R07764, EC 2.3.1.-, 4.2.1.-). Catalysed by 3-hydroxyacyl-[acyl-carrier-protein] dehydratase: fabZ.
- (2E)-Octadecenoyl-[acp] <=> Octadecanoyl-[acyl-carrier protein]. (2E)-Octadecenoyl-[acp] + NADH + H+ <=> Octadecanoyl-[acyl-carrier protein] + NAD+ (R07765, EC 1.3.1.9). Catalysed by enoyl-[acyl-carrier protein] reductase I: fabI.
- Octanoic acid <=> [Lipoyl-carrier protein E2]-N6-octanoyl-L-lysine. ATP + Octanoic acid + Lipoyl-carrier protein E2 <=> [Lipoyl-carrier protein E2]-N6-octanoyl-L-lysine + AMP + Diphosphate (R12429, EC 6.3.1.20). Catalysed by lipoate---protein ligase: lplA (EKN56_07395).
- Retinol <=> Retinal. Retinol + NAD+ <=> Retinal + NADH + H+ (R02124, EC 1.1.1.1). Catalysed by S-(hydroxymethyl)glutathione dehydrogenase / alcohol dehydrogenase: EKN56_07775.
- Acyl-carrier protein <=> Pantetheine 4'-phosphate. Acyl-carrier protein + H2O <=> Pantetheine 4'-phosphate + Apo-[acyl-carrier protein] (R01623, EC 3.1.4.14). Catalysed by acyl carrier protein phosphodiesterase: EKN56_04435.
- Pantetheine 4'-phosphate <=> Dephospho-CoA. Dephospho-CoA + H2O <=> Pantetheine 4'-phosphate + AMP (R03036, EC 3.6.1.9). Catalysed by nucleoside triphosphate diphosphatase: EKN56_12335.
- Butanoyl-CoA <=> Acetoacetyl-CoA. Butanoyl-CoA + Acetoacetate <=> Butanoic acid + Acetoacetyl-CoA (R01365, EC 2.8.3.9). Catalysed by acetate CoA/acetoacetate CoA-transferase alpha subunit: atoD (EKN56_01465), atoD (EKN56_15045), atoD (EKN56_18030); acetate CoA/acetoacetate CoA-transferase beta subunit: EKN56_01470, EKN56_15040, EKN56_18035.
- Acetoacetyl-CoA <=> Acetoacetate. Acetoacetyl-CoA + Acetate <=> Acetoacetate + Acetyl-CoA (R01359, EC 2.8.3.8). Catalysed by acetate CoA/acetoacetate CoA-transferase alpha subunit: atoD; acetate CoA/acetoacetate CoA-transferase beta subunit: EKN56_01470, EKN56_15040, EKN56_18035.
- Acetoacetyl-CoA <=> (S)-3-Hydroxybutanoyl-CoA. (S)-3-Hydroxybutanoyl-CoA + NADP+ <=> Acetoacetyl-CoA + NADPH + H+ (R01976, EC 1.1.1.157). Catalysed by 3-hydroxybutyryl-CoA dehydrogenase: EKN56_03695.
- Propanoyl-CoA <=> Propanoyl phosphate. Propanoyl-CoA + Orthophosphate <=> Propanoyl phosphate + CoA (R00921, EC 2.3.1.8). Catalysed by phosphate acetyltransferase: EKN56_06115; putative phosphotransacetylase: pduL.
- 2,5-Dichloro-4-oxohex-2-enedioate <=> 2,5-Dichloro-carboxymethylenebut-2-en-4-olide. 2,5-Dichloro-carboxymethylenebut-2-en-4-olide + H2O <=> 2,5-Dichloro-4-oxohex-2-enedioate (R06835, EC 3.1.1.45). Catalysed by carboxymethylenebutenolidase: EKN56_11305.
- Fumarate <=> L-Aspartate. L-Aspartate <=> Fumarate + Ammonia (R00490, EC 4.3.1.1). Catalysed by aspartate ammonia-lyase: aspA (EKN56_01390), EKN56_09380.
- L-Glutamate <=> L-Glutamine. L-Glutamine + H2O <=> L-Glutamate + Ammonia (R00256, EC 6.3.5.5). Catalysed by carbamoyl-phosphate synthase large subunit: carB; carbamoyl-phosphate synthase small subunit: carA.
- L-Glutamate <=> D-Glutamate (R00260, EC 5.1.1.3). Catalysed by glutamate racemase: EKN56_00795.
- 2-Oxoglutarate <=> L-Glutamate. 2 L-Glutamate + NADP+ <=> L-Glutamine + 2-Oxoglutarate + NADPH + H+ (R00114, EC 1.4.1.13). Catalysed by glutamate synthase (NADPH) large chain: gltB; glutamate synthase (NADPH) small chain: EKN56_16030.
- L-Glutamate <=> (S)-1-Pyrroline-5-carboxylate. (S)-1-Pyrroline-5-carboxylate + NAD+ + 2 H2O <=> L-Glutamate + NADH + H+ (R00707, EC 1.2.1.88). Catalysed by RHH-type transcriptional regulator, proline utilization regulon repressor / proline dehydrogenase / delta 1-pyrroline-5-carboxylate dehydrogenase: putA.
- 2-Hydroxy-3-oxopropanoate <=> 2-Dehydro-3-deoxy-D-glucarate. 2-Hydroxy-3-oxopropanoate + Pyruvate <=> 2-Dehydro-3-deoxy-D-glucarate (R03277, EC 4.1.2.20). Catalysed by 2-dehydro-3-deoxyglucarate aldolase: garL (EKN56_13430).
- Glyoxylate <=> Glycolate. Glycolate + NADP+ <=> Glyoxylate + NADPH + H+ (R00465, EC 1.1.1.79). Catalysed by glyoxylate/hydroxypyruvate/2-ketogluconate reductase: ghrB; glyoxylate/hydroxypyruvate reductase: EKN56_09355.
- (4R)-4-Hydroxy-2-oxoglutarate <=> L-erythro-4-Hydroxyglutamate. L-erythro-4-Hydroxyglutamate + 2-Oxoglutarate <=> (4R)-4-Hydroxy-2-oxoglutarate + L-Glutamate (R05052, EC 2.6.1.1). Catalysed by aspartate aminotransferase: EKN56_04975.
- L-erythro-4-Hydroxyglutamate <=> L-1-Pyrroline-3-hydroxy-5-carboxylate. L-1-Pyrroline-3-hydroxy-5-carboxylate + NAD+ + 2 H2O <=> L-erythro-4-Hydroxyglutamate + NADH + H+ (R04444, EC 1.2.1.88). Catalysed by RHH-type transcriptional regulator, proline utilization regulon repressor / proline dehydrogenase / delta 1-pyrroline-5-carboxylate dehydrogenase: putA.
- L-erythro-4-Hydroxyglutamate <=> L-1-Pyrroline-3-hydroxy-5-carboxylate. L-1-Pyrroline-3-hydroxy-5-carboxylate + NADP+ + 2 H2O <=> L-erythro-4-Hydroxyglutamate + NADPH + H+ (R04445, EC 1.2.1.88). Catalysed by RHH-type transcriptional regulator, proline utilization regulon repressor / proline dehydrogenase / delta 1-pyrroline-5-carboxylate dehydrogenase: putA.
- L-erythro-4-Hydroxyglutamate <=> L-4-Hydroxyglutamate semialdehyde. L-erythro-4-Hydroxyglutamate + NADH + H+ <=> L-4-Hydroxyglutamate semialdehyde + NAD+ + H2O (R05051, EC 1.2.1.88). Catalysed by RHH-type transcriptional regulator, proline utilization regulon repressor / proline dehydrogenase / delta 1-pyrroline-5-carboxylate dehydrogenase: putA.
- Pyridoxine <=> Pyridoxine phosphate. ATP + Pyridoxine <=> ADP + Pyridoxine phosphate (R01909, EC 2.7.1.35). Catalysed by pyridoxine kinase: pdxY (EKN56_08465).
- Glycine <=> L-Threonine. L-Threonine <=> Glycine + Acetaldehyde (R00751, EC 4.1.2.48). Catalysed by threonine aldolase: EKN56_07375.
- Ammonia <=> Hydroxylamine. Ammonia + NAD+ + H2O <=> Hydroxylamine + NADH + H+ (R00143, EC 1.7.99.1). Catalysed by hydroxylamine reductase: EKN56_05205.
- Ammonia <=> Carbamoyl phosphate. ATP + Ammonia + HCO3- <=> ADP + Carbamoyl phosphate + H2O (R00150, EC 2.7.2.2). Catalysed by carbamate kinase: arcC (EKN56_03580).
- Carbamoyl phosphate + Oxamate <=> Oxalureate. Carbamoyl phosphate + Oxamate <=> Orthophosphate + Oxalureate (R02937, EC 2.1.3.5). Catalysed by oxamate carbamoyltransferase subunit AllF: fdrA (EKN56_03590).
- L-Aspartate <=> D-Aspartate (R00491, EC 5.1.1.13). Catalysed by aspartate racemase: EKN56_05595.
- Acetate <=> Acetyl adenylate. ATP + Acetate <=> Diphosphate + Acetyl adenylate (R00316, EC 6.2.1.1). Catalysed by acetyl-CoA synthetase: acs.
- Acetyl adenylate <=> Acetyl-CoA. Acetyl adenylate + CoA <=> AMP + Acetyl-CoA (R00236, EC 6.2.1.1). Catalysed by acetyl-CoA synthetase: acs.
- Acetaldehyde <=> Acetate. Acetaldehyde + NAD+ + H2O <=> Acetate + NADH + H+ (R00710, EC 1.2.1.3). Catalysed by aldehyde dehydrogenase (NAD+): EKN56_14825.
- (S)-Lactate <=> Lactoyl-CoA. Lactoyl-CoA + Propanoate <=> (S)-Lactate + Propanoyl-CoA (R01449, EC 2.8.3.1). Catalysed by propionate CoA-transferase: EKN56_03410.
- Acetyl phosphate <=> Acetate. Acetyl phosphate + H2O <=> Acetate + Orthophosphate (R00317, EC 3.6.1.7). Catalysed by acylphosphatase: EKN56_18175.
- Pyruvate <=> Acetyl-CoA. Acetyl-CoA + Formate <=> CoA + Pyruvate (R00212, EC 2.3.1.54). Catalysed by formate C-acetyltransferase: pflB (EKN56_05090).
- Pyruvate <=> (R)-Lactate. (R)-Lactate + NAD+ <=> Pyruvate + NADH + H+ (R00704, EC 1.1.1.28). Catalysed by D-lactate dehydrogenase: EKN56_07460.
- Pyruvate <=> L-Cysteine. L-Cysteine + H2O <=> Hydrogen sulfide + Pyruvate + Ammonia (R00782, EC 4.4.1.13). Catalysed by cysteine-S-conjugate beta-lyase: metC; cysteine-S-conjugate beta-lyase: EKN56_09035.
- L-Cystine <=> Thiocysteine. L-Cystine + H2O <=> Pyruvate + Ammonia + Thiocysteine (R02408, EC 4.4.1.13). Catalysed by cysteine-S-conjugate beta-lyase: metC; cysteine-S-conjugate beta-lyase: EKN56_09035.
- L-Cysteate <=> 3-Sulfopyruvate. L-Cysteate + 2-Oxoglutarate <=> 3-Sulfopyruvate + L-Glutamate (R02433, EC 2.6.1.1). Catalysed by aspartate aminotransferase: EKN56_04975.
- D-Alanine <=> D-Alanyl-D-alanine. ATP + 2 D-Alanine <=> ADP + Orthophosphate + D-Alanyl-D-alanine (R01150, EC 6.3.2.4). Catalysed by D-alanine-D-alanine ligase: EKN56_13895.
- L-Cysteine <=> D-Cysteine (R00903, EC 5.1.1.10). Catalysed by amino-acid racemase: EKN56_05065.
- 3-Sulfinylpyruvate <=> 3-Sulfino-L-alanine. 3-Sulfino-L-alanine + 2-Oxoglutarate <=> 3-Sulfinylpyruvate + L-Glutamate (R02619, EC 2.6.1.1). Catalysed by aspartate aminotransferase: EKN56_04975.
- L-Cysteine + [Enzyme]-cysteine <=> [Enzyme]-S-sulfanylcysteine. [Enzyme]-cysteine + L-Cysteine <=> [Enzyme]-S-sulfanylcysteine + L-Alanine (R07460, EC 2.8.1.7). Catalysed by cysteine desulfurase: EKN56_17675.
- Mercaptopyruvate <=> L-Cysteine. L-Cysteine + 2-Oxoglutarate <=> Mercaptopyruvate + Glutamate (R00896, EC 2.6.1.1). Catalysed by aspartate aminotransferase: EKN56_04975.
- Methylglyoxal <=> Hydroxyacetone. Methylglyoxal + NADPH + H+ <=> Hydroxyacetone + NADP+ (R02528, EC 1.1.1.-). Catalysed by NADP-dependent alcohol dehydrogenase: EKN56_05265.
- Phosphoenolpyruvate <=> Pyruvate. Nucleoside triphosphate + Pyruvate <=> NDP + Phosphoenolpyruvate (R02320, EC 2.7.1.40). Catalysed by pyruvate kinase: pykF, pyk.
- Glyoxylate <=> Glycolate. Glycolate + NAD+ <=> Glyoxylate + NADH + H+ (R00717, EC 1.1.1.29). Catalysed by glycerate dehydrogenase: EKN56_02210.
- 2-Oxoglutarate <=> Succinyl-CoA. 2-Oxoglutarate + CoA + NAD+ <=> Succinyl-CoA + CO2 + NADH + H+ (R08549, EC 1.2.1.105). Catalysed by 2-oxoglutarate dehydrogenase E1 component: sucA; dihydrolipoyl dehydrogenase: EKN56_00760, lpdA; 2-oxoglutarate dehydrogenase E2 component (dihydrolipoamide succinyltransferase): odhB.
- L-Glutamine <=> D-Glutamine (R00579, EC 5.1.1.10). Catalysed by amino-acid racemase: EKN56_05065.
- Long-chain acyl-[acyl-carrier protein] <=> 5'-Methylthioadenosine. Acyl-[acyl-carrier protein] + S-Adenosyl-L-methionine <=> Acyl-carrier protein + 5'-Methylthioadenosine + N-Acyl-L-homoserine lactone (R08940, EC 2.3.1.184). Catalysed by acyl homoserine lactone synthase: EKN56_09735.
- Succinate semialdehyde <=> 2,4-Dihydroxyhept-2-enedioate. Succinate semialdehyde + Pyruvate <=> 2,4-Dihydroxyhept-2-enedioate (R01647, EC 4.1.2.52). Catalysed by 4-hydroxy-2-oxoheptanedioate aldolase: hpaI (EKN56_03300).
- 4-Hydroxybutanoic acid <=> Succinate semialdehyde. 4-Hydroxybutanoic acid + NAD+ <=> Succinate semialdehyde + NADH + H+ (R01644, EC 1.1.1.61). Catalysed by 4-hydroxybutyrate dehydrogenase / sulfolactaldehyde 3-reductase: EKN56_14665.
- (S)-3-Hydroxyisobutyrate <=> (S)-Methylmalonate semialdehyde. (S)-3-Hydroxyisobutyrate + NAD+ <=> (S)-Methylmalonate semialdehyde + NADH + H+ (R05066, EC 1.1.1.31). Catalysed by 3-hydroxyisobutyrate dehydrogenase: EKN56_06585.
- (S)-Methylmalonate semialdehyde <=> Methylmalonate. (S)-Methylmalonate semialdehyde + NAD+ + H2O <=> Methylmalonate + NADH + H+ (R03869, EC 1.2.1.3). Catalysed by aldehyde dehydrogenase (NAD+): EKN56_14825.
- Phosphatidylcholine <=> Phosphatidate. Phosphatidylcholine + H2O <=> Phosphatidate + Choline (R01310, EC 3.1.4.4). Catalysed by phospholipase D1/2: EKN56_07355.
- 2,5-Dihydroxybenzoate <=> Maleylpyruvate. 2,5-Dihydroxybenzoate + Oxygen <=> Maleylpyruvate (R02656, EC 1.13.11.4). Catalysed by gentisate 1,2-dioxygenase: gtdA (EKN56_19235).
- 3-Fumarylpyruvate <=> Fumarate + Pyruvate. 3-Fumarylpyruvate + H2O <=> Fumarate + Pyruvate (R01085, EC 3.7.1.20). Catalysed by fumarylpyruvate hydrolase: EKN56_19230.
- 4-Hydroxyphenylacetate <=> 3,4-Dihydroxyphenylacetate. 4-Hydroxyphenylacetate + Oxygen + NADH + H+ <=> 3,4-Dihydroxyphenylacetate + NAD+ + H2O (R02698, EC 1.14.14.9). Catalysed by 4-hydroxyphenylacetate 3-hydroxylase, reductase component: EKN56_03280; 4-hydroxyphenylacetate 3-monooxygenase: EKN56_03285.
- Itaconate <=> Itaconyl-CoA. ATP + Itaconate + CoA <=> ADP + Orthophosphate + Itaconyl-CoA (R02404, EC 6.2.1.5). Catalysed by succinyl-CoA synthetase alpha subunit: sucD; succinyl-CoA synthetase beta subunit: EKN56_10680.
- Glycerone phosphate <=> Methylglyoxal. Glycerone phosphate <=> Methylglyoxal + Orthophosphate (R01016, EC 4.2.3.3). Catalysed by methylglyoxal synthase: EKN56_06660.
- D-Ribulose 5-phosphate <=> D-Ribulose. ATP + D-Ribulose <=> ADP + D-Ribulose 5-phosphate (R01526, EC 2.7.1.16, 2.7.1.47). Catalysed by L-ribulokinase: EKN56_04595; D-ribulokinase: EKN56_00235.
- GTP <=> GMP. GTP + H2O <=> GMP + Diphosphate (R00426, EC 3.6.1.9). Catalysed by nucleoside triphosphate diphosphatase: EKN56_12335.
- GTP <=> Guanosine 3'-diphosphate 5'-triphosphate. ATP + GTP <=> AMP + Guanosine 3'-diphosphate 5'-triphosphate (R00429, EC 2.7.6.5). Catalysed by GTP pyrophosphokinase: relA (EKN56_12340); GTP diphosphokinase / guanosine-3',5'-bis(diphosphate) 3'-diphosphatase: spoT (EKN56_00445).
- Guanosine 3'-diphosphate 5'-triphosphate <=> Guanosine 3',5'-bis(diphosphate). Guanosine 3'-diphosphate 5'-triphosphate + H2O <=> Guanosine 3',5'-bis(diphosphate) + Orthophosphate (R03409, EC 3.6.1.11, 3.6.1.40). Catalysed by exopolyphosphatase / guanosine-5'-triphosphate,3'-diphosphate pyrophosphatase: gppA (EKN56_00900), ppx (EKN56_06605).
- Guanosine 3',5'-bis(diphosphate) <=> GDP. Guanosine 3',5'-bis(diphosphate) + H2O <=> GDP + Diphosphate (R00336, EC 3.1.7.2). Catalysed by GTP diphosphokinase / guanosine-3',5'-bis(diphosphate) 3'-diphosphatase: spoT.
- GDP <=> GTP. GTP + Pyruvate <=> GDP + Phosphoenolpyruvate (R00430, EC 2.7.1.40). Catalysed by pyruvate kinase: pykF, pyk.
- GTP <=> 3',5'-Cyclic GMP. GTP <=> 3',5'-Cyclic GMP + Diphosphate (R00434, EC 4.6.1.1). Catalysed by adenylate cyclase, class 1: EKN56_01030.
- Guanine <=> GMP. GMP + Diphosphate <=> Guanine + 5-Phospho-alpha-D-ribose 1-diphosphate (R01229, EC 2.4.2.22, 2.4.2.8). Catalysed by hypoxanthine phosphoribosyltransferase: hpt (EKN56_17410); xanthine phosphoribosyltransferase: EKN56_04330.
- Xanthine <=> Xanthosine 5'-phosphate. Xanthosine 5'-phosphate + Diphosphate <=> Xanthine + 5-Phospho-alpha-D-ribose 1-diphosphate (R02142, EC 2.4.2.22, 2.4.2.8). Catalysed by hypoxanthine phosphoribosyltransferase: hpt; xanthine phosphoribosyltransferase: EKN56_04330.
- Xanthosine 5'-phosphate <=> Xanthosine. Xanthosine 5'-phosphate + H2O <=> Xanthosine + Orthophosphate (R02719, EC 3.1.3.5). Catalysed by 5'-nucleotidase: EKN56_09150; 5'/3'-nucleotidase: surE.
- Xanthosine <=> Xanthine. Xanthosine + Orthophosphate <=> Xanthine + alpha-D-Ribose 1-phosphate (R02297, EC 2.4.2.1). Catalysed by purine-nucleoside phosphorylase: xapA; purine-nucleoside phosphorylase: deoD; purine/pyrimidine-nucleoside phosphorylase: ppnP.
- dGTP <=> dGMP. dGTP + H2O <=> dGMP + Diphosphate (R01855, EC 3.6.1.-). Catalysed by XTP/dITP diphosphohydrolase: EKN56_02700.
- dGTP <=> Deoxyguanosine. dGTP + H2O <=> Deoxyguanosine + Triphosphate (R01856, EC 3.1.5.1). Catalysed by dGTPase: EKN56_13460.
- Deoxyguanosine <=> dGMP. dGMP + H2O <=> Deoxyguanosine + Orthophosphate (R01968, EC 3.1.3.5, 3.1.3.89). Catalysed by 5'-nucleotidase: EKN56_09150; 5'/3'-nucleotidase: surE; 5'-deoxynucleotidase: EKN56_05820.
- Deoxyguanosine <=> Guanine. Deoxyguanosine + Orthophosphate <=> Guanine + 2-Deoxy-D-ribose 1-phosphate (R01969, EC 2.4.2.1). Catalysed by purine-nucleoside phosphorylase: xapA; purine-nucleoside phosphorylase: deoD.
- GTP <=> dGTP. GTP + Formate <=> dGTP + CO2 + H2O (R11633, EC 1.1.98.6). Catalysed by ribonucleoside-triphosphate reductase (formate): nrdD (EKN56_02305).
- Dihydrofolate <=> Folate. Dihydrofolate + NAD+ <=> Folate + NADH + H+ (R02235, EC 1.5.1.3). Catalysed by dihydrofolate reductase: EKN56_14125.
- Folate <=> Tetrahydrofolate. Tetrahydrofolate + 2 NAD+ <=> Folate + 2 NADH + 2 H+ (R00937, EC 1.5.1.3). Catalysed by dihydrofolate reductase: EKN56_14125.
- Tetrahydrofolate <=> 10-Formyltetrahydrofolate. 10-Formyltetrahydrofolate + H2O <=> Formate + Tetrahydrofolate (R00944, EC 3.5.1.10). Catalysed by formyltetrahydrofolate deformylase: purU (EKN56_04835).
- Folinic acid <=> 5,10-Methenyltetrahydrofolate. ATP + Folinic acid + H+ <=> ADP + Orthophosphate + 5,10-Methenyltetrahydrofolate (R02301, EC 6.3.3.2). Catalysed by 5-formyltetrahydrofolate cyclo-ligase: EKN56_02835.
- Tetrahydrofolate <=> 10-Formyltetrahydrofolate. L-Methionyl-tRNA + 10-Formyltetrahydrofolate <=> Tetrahydrofolate + N-Formylmethionyl-tRNA (R03940, EC 2.1.2.9). Catalysed by methionyl-tRNA formyltransferase: EKN56_18405.
- Tetrahydrofolate <=> 5,10-Methenyltetrahydrofolate. 5'-Phosphoribosylglycinamide + 5,10-Methenyltetrahydrofolate + H2O <=> 5'-Phosphoribosyl-N-formylglycinamide + Tetrahydrofolate (R04326, EC 2.1.2.2). Catalysed by phosphoribosylglycinamide formyltransferase 1: EKN56_17265.
- Folate <=> Tetrahydrofolate. Tetrahydrofolate + 2 NADP+ <=> Folate + 2 NADPH + 2 H+ (R00940, EC 1.5.1.3). Catalysed by dihydrofolate reductase: EKN56_14125.
- Dihydrofolate <=> Folate. Dihydrofolate + NADP+ <=> Folate + NADPH + H+ (R02236, EC 1.5.1.3). Catalysed by dihydrofolate reductase: EKN56_14125.
- L-Methionine <=> Methanethiol. O-Acetyl-L-homoserine + Methanethiol <=> L-Methionine + Acetate (R00651, EC 2.5.1.49). Catalysed by O-acetylhomoserine (thiol)-lyase: EKN56_08275.
- Hydrogen sulfide <=> Thiosulfate. Thiosulfate + Menaquinol <=> Sulfite + Hydrogen sulfide + Menaquinone (R10149, EC 1.8.5.5). Catalysed by thiosulfate reductase cytochrome b subunit: EKN56_13495.
- Thiosulfate <=> Sulfite. Thiosulfate + Cyanide ion <=> Sulfite + Thiocyanate (R01931, EC 2.8.1.1). Catalysed by thiosulfate sulfurtransferase: glpE (EKN56_18935); thiosulfate sulfurtransferase: pspE (EKN56_17490).
- P1,P4-Bis(5'-adenosyl)tetraphosphate <=> ADP. P1,P4-Bis(5'-adenosyl)tetraphosphate + H2O <=> 2 ADP (R00125, EC 3.6.1.41). Catalysed by bis(5'-nucleosyl)-tetraphosphatase (symmetrical): apaH (EKN56_14115).
- AMP <=> Adenine. AMP + H2O <=> Adenine + D-Ribose 5-phosphate (R00182, EC 3.2.2.4). Catalysed by AMP nucleosidase: EKN56_07820; pyrimidine/purine-5'-nucleotide nucleosidase: EKN56_03970.
- Adenosine <=> Adenine. Adenosine + Orthophosphate <=> Adenine + alpha-D-Ribose 1-phosphate (R01561, EC 2.4.2.1). Catalysed by purine-nucleoside phosphorylase: xapA; purine-nucleoside phosphorylase: deoD; purine-nucleoside/S-methyl-5'-thioadenosine phosphorylase / adenosine deaminase: pgeF; purine/pyrimidine-nucleoside phosphorylase: ppnP.
- AMP <=> Adenine. AMP + Diphosphate <=> Adenine + 5-Phospho-alpha-D-ribose 1-diphosphate (R00190, EC 2.4.2.7). Catalysed by adenine phosphoribosyltransferase: EKN56_11425.
